One subsystem of AGORA2 Escherichia coli MS 116 1, a genome-scale metabolic model of Escherichia coli MS 116 1, version 2.01: 29 reactions and 49 genes.

1. 2-dehydro-3-deoxy-D-pentonate aldolase
   2-Dehydro-3-deoxy-L-pentonate <-> glycolaldehyde + Pyruvate  (cytosol)
   Genes: WP_001198722.1

2. 2-Dehydro-3-deoxy-D-fuconate glycolaldehyde
   2-Dehydro-3-deoxy-D-fuconate <-> (R)-lactaldehyde + Pyruvate  (cytosol)
   Genes: WP_001198722.1

3. lacaldehyde reductase (R-propane-1,2-diol forming), EC 1.1.1.77
   H+ + (R)-lactaldehyde + NADH <-> (R)-propane-1,2-diol + NAD+  (cytosol)
   Genes: HMPREF9541_RS05900 or WP_000013581.1
   MetaNetX MNXR30684

4. arabinose-5-phosphate isomerase, EC 5.3.1.13
   D-ribulose 5-phosphate(2-) <-> D-Arabinose 5-phosphate  (cytosol)
   Genes: HMPREF9541_RS12350 or HMPREF9541_RS05685
   MetaNetX MNXR300

5. ATP:D-arabinose 5-phosphotransferase
   D-Arabinose + ATP <-> ADP + D-Arabinose 5-phosphate + H+  (cytosol)
   Genes: WP_000127091.1 or HMPREF9541_RS17445
   MetaNetX MNXR8073

6. altronate hydrolase, EC 4.2.1.7
   D-Altronate -> 2-Dehydro-3-deoxy-D-gluconate + H2O  (cytosol)
   Genes: HMPREF9541_RS05285 or WP_001424054.1
   MetaNetX MNXR686

7. 2-dehydro-3-deoxygluconokinase, EC 2.7.1.178, 2.7.1.45
   2-Dehydro-3-deoxy-D-gluconate + ATP -> 2-Dehydro-3-deoxy-D-gluconate 6-phosphate + ADP + H+  (cytosol)
   Genes: HMPREF9541_RS04570

8. 2-deoxy-D-gluconate 3-dehydrogenase
   2-Dehydro-3-deoxy-D-gluconate + NAD+ <-> 2,5-Diketo-3-deoxy-D-gluconate + H+ + NADH  (cytosol)
   Genes: HMPREF9541_RS05690 or WP_000603503.1

9. L-arabinose isomerase, EC 5.3.1.4
   L-arabinose <-> L-Ribulose  (cytosol)
   Genes: (HMPREF9541_RS08295 or WP_000151748.1) or (WP_001170664.1 or HMPREF9541_RS03740 or HMPREF9541_RS09745)
   MetaNetX MNXR5440

10. 2-deoxy-D-gluconate 3-dehydrogenase
   2-Deoxy-D-gluconate + NAD+ <-> 3-Dehydro-2-deoxy-D-gluconate + H+ + NADH  (cytosol)
   Genes: HMPREF9541_RS05690 or WP_000603503.1

11. D ribose aldose ketose isomerase
   D-ribose <-> D-ribulose  (cytosol)
   Genes: HMPREF9541_RS00215
   MetaNetX MNXR71594

12. L-Galactono-1,4-lactone:oxygen 3-oxidoreductase
   L-Galactono-1,4-lactone + O2 <-> L-ascorbate + Hydrogen peroxide + H+  (cytosol)
   Genes: WP_000853959.1

13. ATP:D-galacturonate 1-phosphotransferase
   ATP + D-Galacturonate <-> ADP + D-Galacturonate 1-phosphate  (cytosol)
   Genes: WP_001295424.1

14. glucuronate isomerase (D-glucuronate), EC 5.3.1.12
   D-glucuronate <-> D-Fructuronate  (cytosol)
   Genes: HMPREF9541_RS05290 or WP_000187442.1
   MetaNetX MNXR2849

15. Mannonate oxidoreductase, EC 1.1.1.57
   D-Mannonate + NAD+ <-> D-Fructuronate + H+ + NADH  (cytosol)
   Genes: (HMPREF9541_RS03910 or WP_000848223.1 or HMPREF9541_RS12165 or WP_000527809.1) or WP_000208224.1
   MetaNetX MNXR3421

16. glucuronate isomerase (D-galacturonate), EC 5.3.1.12
   D-Galacturonate <-> D-Tagaturonate  (cytosol)
   Genes: HMPREF9541_RS05290 or WP_000187442.1
   MetaNetX MNXR84894

17. tagaturonate reductase, EC 1.1.1.58
   D-Altronate + NAD+ <-> H+ + NADH + D-Tagaturonate  (cytosol)
   Genes: HMPREF9541_RS04010 or WP_000854633.1
   MetaNetX MNXR4977

18. 3-keto-L-gulonate 6-phosphate decarboxylase, EC 4.1.1.85
   3-keto-L-gulonate-6-phosphate + H+ -> CO2 + L-Xylulose 5-phosphate  (cytosol)
   Genes: HMPREF9541_RS11130
   MetaNetX MNXR3177

19. L-ribulose-5-phosphate 3-epimerase, EC 5.1.3.22, 5.-.-.-
   L-Ribulose 5-phosphate <-> L-Xylulose 5-phosphate  (cytosol)
   Genes: 749538.3.2825_38.peg or 749538.3.476_38.peg
   MetaNetX MNXR5347

20. D-mannonate hydrolyase, EC 4.2.1.8
   D-Mannonate -> 2-Dehydro-3-deoxy-D-gluconate + H2O  (cytosol)
   Genes: WP_000438591.1 or HMPREF9541_RS12160
   MetaNetX MNXR3617

21. ATP:D-ribulose-5-phosphate 1-phosphotransferase, EC 2.7.1.19
   ATP + D-ribulose 5-phosphate(2-) <-> ADP + H+ + D-Ribulose 1,5-bisphosphate  (cytosol)
   Genes: WP_001274680.1 or HMPREF9541_RS17645
   MetaNetX MNXR8268

22. L-ribulose-phosphate 4-epimerase, EC 5.1.3.4
   L-Ribulose 5-phosphate <-> D-xylulose 5-phosphate(2-)  (cytosol)
   Genes: HMPREF9541_RS13100 or WP_000888666.1 or WP_001170830.1
   MetaNetX MNXR4588

23. Rhamnulokinase, EC 2.7.1.5
   ATP + L-xylulose <-> ADP + H+ + L-Xylulose 1-phosphate  (cytosol)
   Genes: HMPREF9541_RS18665 or WP_000144073.1
   MetaNetX MNXR73818

24. UDP galactose:undecaprenyl-phosphate galactose phosphotransferase
   Undecaprenyl phosphate + UDP-D-galactose(2-) <-> alpha-D-Galactosyl-diphosphoundecaprenol + UMP  (cytosol)
   Genes: HMPREF9541_RS22200

25. UDP-glucose 4,6-hydro-lyase (UDP-4-dehydro-6-deoxy-D-glucose-forming)
   UDPglucose <-> H2O + UDP-4-dehydro-6-deoxy-D-glucose  (cytosol)
   Genes: HMPREF9541_RS12160 or WP_000438591.1

26. UDPglucoseNAD+ oxidoreductase, EC 1.1.1.22
   H2O + 2 NAD+ + UDPglucose <-> 3 H+ + 2 NADH + UDP-D-glucuronate  (cytosol)
   Genes: WP_000704908.1 or HMPREF9541_RS22140
   MetaNetX MNXR70030

27. xylose isomerase, EC 5.3.1.5
   aldehydo-D-xylose <-> D-xylulose  (cytosol)
   Genes: (WP_001149591.1 or HMPREF9541_RS06605) or (HMPREF9541_RS21275 or WP_000789986.1)
   MetaNetX MNXR93714

28. 3-Dehydro-L-gulonate:NAD+ 2-oxidoreductase, EC 1.1.1.130
   3-dehydro-L-gulonate + NADP+ <-> (4R,5S)-4,5,6-trihydroxy-2,3-dioxohexanoate + H+ + NADPH  (cytosol)
   Genes: HMPREF9541_RS06660 or HMPREF9541_RS06660
   MetaNetX MNXR5409

29. 2,3 dioxo-L-gulonate reductase, EC 1.1.1.-
   (4R,5S)-4,5,6-trihydroxy-2,3-dioxohexanoate + H+ + NADH -> 3-dehydro-L-gulonate + NAD+  (cytosol)
   Genes: HMPREF9541_RS06660 or HMPREF9541_RS06660
   MetaNetX MNXR1722

Subsystem: Pentose and glucuronate interconversions